blankName (saracardoso/Metabolic_Models): Leukotriene metabolism (part 1 of 2)
Organism: Homo sapiens
169 reactions and 205 genes.

- H+ + leukotriene C4 -> 5-L-gamma-glutamyl + LTD4 in the extracellular. MAR01084 (EC 2.3.2.2), encoded by GGT5 or GGT1 or GGTLC2 or GGT7 or GGT2P or GGTLC1 or GGT6. PMID 6122208. Closed in the default model.
- H2O + LTD4 -> glycine + leukotriene E4 in the extracellular. MAR01085 (EC 3.4.13.19), encoded by DPEP1 or DPEP3 or DPEP2. PMID 3563417, 6293969. Closed in the default model.
- CoA + H+ + N-acetyl-LTE4 <-> acetyl-CoA + leukotriene E4 in the cytosol. MAR01088 (EC 2.3.1.-), encoded by ZDHHC6 or HHAT or LPCAT2 or NAT14 or SH3GLB1 or ZDHHC8 or PNPLA3 or NAA10 or PORCN or ZDHHC15 or PLA2G15 or ZDHHC2 or YKT6 or NAT9 or NAA40 or LPCAT3 or NAA50 or NAA60 or LPGAT1 or MBOAT7 or PLAAT2 or NAT10 or ZDHHC4 or ESCO1 or MBOAT2 or NAT8 or LIPT1 or LPCAT1 or ZDHHC7 or ZDHHC5 or ZDHHC1 or ZDHHC12 or ZDHHC3 or ZDHHC19 or NAT16 or ZDHHC16 or ESCO2 or MBOAT1 or LCLAT1 or NAA20 or ZDHHC24 or ZDHHC14 or ZDHHC21 or LPCAT4 or ZDHHC13 or ZDHHC22 or MBOAT4 or ZDHHC20 or DGAT2L6 or ZDHHC23 or SATL1 or ZDHHC17 or ZDHHC9 or ZDHHC11 or GLYATL3 or ZDHHC18 or ZDHHC11B or NAA80. PMID 9870464, 9755286, 10833489, 9526099.
- H+ + leukotriene E4 -> 11-trans-LTE4 in the cytosol. MAR01087, no gene assigned.
- CoA + H+ + N-acetyl-LTE4 <-> acetyl-CoA + leukotriene E4 in the nucleus. MAR01091 (EC 2.3.1.-), encoded by ZDHHC6 or HHAT or LPCAT2 or NAT14 or SH3GLB1 or ZDHHC8 or PNPLA3 or NAA10 or PORCN or ZDHHC15 or PLA2G15 or ZDHHC2 or YKT6 or NAT9 or NAA40 or LPCAT3 or NAA50 or NAA60 or LPGAT1 or MBOAT7 or PLAAT2 or NAT10 or ZDHHC4 or ESCO1 or MBOAT2 or NAT8 or LIPT1 or LPCAT1 or ZDHHC7 or ZDHHC5 or ZDHHC1 or ZDHHC12 or ZDHHC3 or ZDHHC19 or NAT16 or ZDHHC16 or ESCO2 or MBOAT1 or LCLAT1 or NAA20 or ZDHHC24 or ZDHHC14 or ZDHHC21 or LPCAT4 or ZDHHC13 or ZDHHC22 or MBOAT4 or ZDHHC20 or DGAT2L6 or ZDHHC23 or SATL1 or ZDHHC17 or ZDHHC9 or ZDHHC11 or GLYATL3 or ZDHHC18 or ZDHHC11B or NAA80. PMID 9870464, 9755286, 10833489, 9526099.
- 5,6-epoxytetraene + H2O + NADP+ -> H+ + leukotriene A4 + NADPH + O2 in the cytosol. MAR01093 (EC 1.13.11.31, 1.13.11.34), encoded by ALOX5 or ALOX12. PMID 10224163, 9870464, 11323741. Closed in the default model.
- H2O + leukotriene A4 -> leukotriene B4 in the cytosol. MAR01080 (EC 3.3.2.6, 3.4.11.6), encoded by LTA4H or RNPEP. PMID 6490615, 2995393.
- leukotriene B4 + NAD+ -> 12-keto-LTB4 + H+ + NADH in the cytosol. MAR01100 (EC 1.1.1.184), encoded by DHRS4 or CBR1 or CBR3. PMID 9862787, 11368003, 9799565.
- 12-keto-LTB4 + H+ + NADPH + O2 -> 12-oxo-20-hydroxy-LTB4 + H2O + NADP+ in the cytosol. MAR01107 (EC 1.14.13.30), encoded by CYP4F11 or CYP4F22 or CYP4F2 or CYP4F8 or CYP4F3. PMID 9799565, 9862787, 11368003.
- 12-oxo-20-hydroxy-LTB4 + H+ + NADPH + O2 -> 12-oxo-20-dihydroxy-LTB4 + H2O + NADP+ in the cytosol. MAR01109 (EC 1.14.13.30), encoded by CYP4F11 or CYP4F22 or CYP4F2 or CYP4F8 or CYP4F3. PMID 9799565, 9862787, 11368003.
- 12-oxo-20-dihydroxy-LTB4 + H+ + NADPH + O2 -> 12-oxo-20-trihydroxy-LTB4 + H2O + NADP+ in the cytosol. MAR01111 (EC 1.14.13.30), encoded by CYP4F11 or CYP4F22 or CYP4F2 or CYP4F8 or CYP4F3. PMID 9799565, 9862787, 11368003.
- 12-oxo-20-carboxy-LTB4 + H+ + H2O <-> 12-oxo-20-trihydroxy-LTB4 in the cytosol. MAR01114, no gene assigned. PMID 9799565, 9862787, 11368003.
- 12,20-dioxo-LTB4 + H2O <-> 12-oxo-20-dihydroxy-LTB4 in the cytosol. MAR01113, no gene assigned. PMID 9799565, 9862787, 11368003.
- 12-keto-LTB4 + GSH <-> 12-oxo-c-LTB3 in the cytosol. MAR01119 (EC 2.5.1.18), encoded by MGST1 or GSTO2 or GSTP1 or MGST2 or GSTT2 or GSTZ1 or GSTT2B or GSTM1 or GSTM5 or GSTM3 or MGST3 or PTGES or GSTO1 or HPGDS or GSTM4 or GSTA4 or GSTA3 or GSTA5 or GSTK1 or GSTM2 or GSTA1 or GSTA2. PMID 8244977.
- 10,11-dihydro-12R-hydroxy-LTC4 + NADP+ <-> 12-oxo-c-LTB3 + H+ + NADPH in the cytosol. MAR01123 (EC 1.1.1.184), encoded by DHRS4 or CBR1 or CBR3. PMID 8244977.
- 12-keto-LTB4 + H+ + NADH -> 10,11-dihydro-12-oxo-LTB4 + NAD+ in the cytosol. MAR01228 (EC 1.3.1.-), encoded by PTGR1 or HSD17B12 or TECRL. PMID 9862787, 8244977.
- 10,11-dihydro-12-oxo-LTB4 + H+ + NADPH -> 10,11-dihydro-LTB4 + NADP+ in the cytosol. MAR01231 (EC 1.1.1.184), encoded by DHRS4 or CBR1 or CBR3. PMID 9862787, 8244977. Closed in the default model.
- 10,11-dihydro-LTB4 + H+ + NADPH + O2 -> 20-OH-10,11-dihydro-LTB4 + H2O + NADP+ in the cytosol. MAR01234 (EC 1.14.13.30), encoded by CYP4F11 or CYP4F22 or CYP4F2 or CYP4F8 or CYP4F3. PMID 9862787, 8244977. Closed in the default model.
- 20-OH-10,11-dihydro-LTB4 + H+ + NADPH + O2 -> 10,11-dihydro-20-dihydroxy-LTB4 + H2O + NADP+ in the cytosol. MAR01236 (EC 1.14.13.30), encoded by CYP4F11 or CYP4F22 or CYP4F2 or CYP4F8 or CYP4F3. PMID 9862787, 8244977.
- 10,11-dihydro-20-dihydroxy-LTB4 + H+ + NADPH + O2 -> 10,11-dihydro-20-trihydroxy-LTB4 + H2O + NADP+ in the cytosol. MAR01238 (EC 1.14.13.30), encoded by CYP4F11 or CYP4F22 or CYP4F2 or CYP4F8 or CYP4F3. PMID 9862787, 8244977.
- 10,11-dihydro-20-trihydroxy-LTB4 <-> 20-COOH-10,11-dihydro-LTB4 + H+ + H2O in the cytosol. MAR01241, no gene assigned.
- 20-COOH-10,11-dihydro-LTB4 + NADP+ -> 20-COOH-LTB4 + H+ + NADPH in the cytosol. MAR01244 (EC 1.1.1.184), encoded by DHRS4 or CBR1 or CBR3. PMID 9862787, 8847485. Closed in the default model.
- 20-COOH-LTB4 + 2 H+ + NADH <-> 20-oxo-LTB4 + H2O + NAD+ in the cytosol. MAR01132 (EC 1.2.1.3), encoded by ALDH3A2 or ALDH2 or ALDH1B1 or ALDH9A1 or ALDH7A1. PMID 9799565, 9862787, 11368003.
- 20-OH-LTB4 + NAD+ <-> 20-oxo-LTB4 + H+ + NADH in the cytosol. MAR01129 (EC 1.1.1.1), encoded by ADHFE1 or ADH6 or ADH1A or ADH7 or ADH1B or ADH5 or ADH4 or ADH1C. PMID 9862787, 11368003, 9799565.
- 20-COOH-LTB4 + ATP + CoA -> 20-CoA-20-oxo-LTB4 + AMP + PPi in the cytosol. MAR01248 (EC 6.2.1.3), encoded by ACSL4 or ACSBG1 or ACSL3 or ACSBG2 or SLC27A2 or ACSL1 or ACSL6 or ACSL5 or MEIKIN. PMID 9784915. Closed in the default model.
- 10,11-dihydro-12-epi-LTB4 + NADP+ <-> 10,11-dihydro-12-oxo-LTB4 + H+ + NADPH in the cytosol. MAR01280 (EC 1.1.1.184), encoded by DHRS4 or CBR1 or CBR3.
- H+ + leukotriene B4 + NADPH + O2 -> 20-OH-LTB4 + H2O + NADP+ in the cytosol. MAR01126 (EC 1.14.13.30), encoded by CYP4F11 or CYP4F22 or CYP4F2 or CYP4F8 or CYP4F3.
- 20-OH-LTB4 + H+ + NADPH + O2 -> 20-dihydroxy-LTB4 + H2O + NADP+ in the cytosol. MAR01137 (EC 1.14.13.30), encoded by CYP4F11 or CYP4F22 or CYP4F2 or CYP4F8 or CYP4F3. PMID 9799565, 9862787, 11368003.
- 20-dihydroxy-LTB4 + H+ + NADPH + O2 -> 20-trihydroxy-LTB4 + H2O + NADP+ in the cytosol. MAR01139 (EC 1.14.13.30), encoded by CYP4F11 or CYP4F22 or CYP4F2 or CYP4F8 or CYP4F3. PMID 9799565, 9862787, 11368003.
- GSH + leukotriene A4 -> leukotriene C4 in the cytosol. MAR01081 (EC 4.4.1.20), encoded by LTC4S. PMID 8052639, 7937884.
- H2O + leukotriene C4 -> glutamate + LTD4 in the cytosol. MAR04796 (EC 2.3.2.2), encoded by GGT5 or GGT1 or GGTLC2 or GGT7 or GGT2P or GGT6 or GGTLC3. PMID 1968061. Closed in the default model.
- H2O + leukotriene A4 -> 12-epi-LTB4 in the cytosol. MAR01092, no gene assigned.
- H+ + leukotriene A4 + NADPH + O2 -> 5,6-epoxytetraene + H2O + NADP+ in the nucleus. MAR01096 (EC 1.13.11.31, 1.13.11.34), encoded by ALOX5 or ALOX12. PMID 10224163, 9870464, 11323741. Closed in the default model.
- 13,14-dihydro-15-oxo-lipoxin A4 + NADP+ <-> 15-oxo-lipoxin A4 + H+ + NADPH in the cytosol. MAR01098 (EC 1.1.1.-), encoded by HSD17B14 or HSD3B7 or DHRS2 or HTATIP2 or RDH10 or MDH1B or RDH12 or CBR4 or CTBP1 or RDH13 or BDH2 or HSD11B1L or SDR9C7 or SDR16C5 or HSD11B2 or SDR42E2 or SDR42E1 or WWOX or AKR1C1 or ADH5 or AKR1B10 or HSD17B11 or AKR1C4 or HSD17B8 or AKR1B15 or RDH14. PMID 10837478.
- 15-oxo-lipoxin A4 + H+ + NADH <-> lipoxin A4 + NAD+ in the cytosol. MAR01097 (EC 1.1.1.141), encoded by HPGD.
- 13,14-dihydro-15-oxo-lipoxin A4 + H+ + NADPH <-> 13,14-dihydro-lipoxin A4 + NADP+ in the cytosol. MAR01099 (EC 1.1.1.141), encoded by HPGD.
- leukotriene B4 + NAD+ -> 12-keto-LTB4 + H+ + NADH in the mitochondria. MAR01101 (EC 1.1.1.184), encoded by DHRS4 or CBR1 or CBR3. PMID 9862787, 11368003, 9799565.
- 12-keto-LTB4 + GSH <-> 12-oxo-c-LTB3 in the mitochondria. MAR01120 (EC 2.5.1.18), encoded by MGST1 or GSTO2 or GSTP1 or MGST2 or GSTT2 or GSTZ1 or GSTT2B or GSTM1 or GSTM5 or GSTM3 or MGST3 or PTGES or GSTO1 or HPGDS or GSTM4 or GSTA4 or GSTA3 or GSTA5 or GSTK1 or GSTM2 or GSTA1 or GSTA2. PMID 8244977.
- 10,11-dihydro-12R-hydroxy-LTC4 + NADP+ <-> 12-oxo-c-LTB3 + H+ + NADPH in the mitochondria. MAR01124 (EC 1.1.1.184), encoded by DHRS4 or CBR1 or CBR3. PMID 8244977.
- 12-keto-LTB4 + H+ + NADH -> 10,11-dihydro-12-oxo-LTB4 + NAD+ in the mitochondria. MAR01229 (EC 1.3.1.-), encoded by PTGR1 or HSD17B12 or TECRL. PMID 9862787, 8244977.
- 10,11-dihydro-12-oxo-LTB4 + H+ + NADPH -> 10,11-dihydro-LTB4 + NADP+ in the mitochondria. MAR01232 (EC 1.1.1.184), encoded by DHRS4 or CBR1 or CBR3. PMID 9862787, 8244977. Closed in the default model.
- 10,11-dihydro-12-epi-LTB4 + NADP+ <-> 10,11-dihydro-12-oxo-LTB4 + H+ + NADPH in the mitochondria. MAR01281 (EC 1.1.1.184), encoded by DHRS4 or CBR1 or CBR3.
- leukotriene B4 + NADP+ -> 12-keto-LTB4 + H+ + NADPH in the mitochondria. MAR01102 (EC 1.1.1.184), encoded by DHRS4 or CBR1 or CBR3. PMID 7929234, 1326548. Closed in the default model.
- leukotriene B4 + NAD+ -> 12-keto-LTB4 + H+ + NADH in the endoplasmic reticulum. MAR01103 (EC 1.1.1.184), encoded by DHRS4 or CBR1 or CBR3. PMID 9862787, 11368003, 9799565.
- 12-keto-LTB4 + H+ + NADPH + O2 -> 12-oxo-20-hydroxy-LTB4 + H2O + NADP+ in the endoplasmic reticulum. MAR01108 (EC 1.14.13.30), encoded by CYP4F11 or CYP4F22 or CYP4F2 or CYP4F8 or CYP4F3. PMID 9799565, 9862787, 11368003.
- 12-oxo-20-hydroxy-LTB4 + H+ + NADPH + O2 -> 12-oxo-20-dihydroxy-LTB4 + H2O + NADP+ in the endoplasmic reticulum. MAR01110 (EC 1.14.13.30), encoded by CYP4F11 or CYP4F22 or CYP4F2 or CYP4F8 or CYP4F3. PMID 9799565, 9862787, 11368003.
- 12-oxo-20-dihydroxy-LTB4 + H+ + NADPH + O2 -> 12-oxo-20-trihydroxy-LTB4 + H2O + NADP+ in the endoplasmic reticulum. MAR01112 (EC 1.14.13.30), encoded by CYP4F11 or CYP4F22 or CYP4F2 or CYP4F8 or CYP4F3. PMID 9799565, 9862787, 11368003.
- 12-oxo-20-carboxy-LTB4 + H+ + H2O <-> 12-oxo-20-trihydroxy-LTB4 in the endoplasmic reticulum. MAR01115, no gene assigned. PMID 9799565, 9862787, 11368003.
- 12-keto-LTB4 + GSH <-> 12-oxo-c-LTB3 in the endoplasmic reticulum. MAR01121 (EC 2.5.1.18), encoded by MGST1 or GSTO2 or GSTP1 or MGST2 or GSTT2 or GSTZ1 or GSTT2B or GSTM1 or GSTM5 or GSTM3 or MGST3 or PTGES or GSTO1 or HPGDS or GSTM4 or GSTA4 or GSTA3 or GSTA5 or GSTK1 or GSTM2 or GSTA1 or GSTA2. PMID 8244977.
- leukotriene B4 + NADP+ -> 12-keto-LTB4 + H+ + NADPH in the peroxisome. MAR01105 (EC 1.1.1.184), encoded by DHRS4 or CBR1 or CBR3. PMID 7929234, 1326548.
- 12-keto-LTB4 + GSH <-> 12-oxo-c-LTB3 in the peroxisome. MAR01122 (EC 2.5.1.18), encoded by MGST1 or GSTO2 or GSTP1 or MGST2 or GSTT2 or GSTZ1 or GSTT2B or GSTM1 or GSTM5 or GSTM3 or MGST3 or PTGES or GSTO1 or HPGDS or GSTM4 or GSTA4 or GSTA3 or GSTA5 or GSTK1 or GSTM2 or GSTA1 or GSTA2. PMID 8244977.
- 10,11-dihydro-12R-hydroxy-LTC4 + NADP+ <-> 12-oxo-c-LTB3 + H+ + NADPH in the peroxisome. MAR01125 (EC 1.1.1.184), encoded by DHRS4 or CBR1 or CBR3. PMID 8244977.
- 12-keto-LTB4 + H+ + NADH -> 10,11-dihydro-12-oxo-LTB4 + NAD+ in the peroxisome. MAR01230 (EC 1.3.1.-), encoded by PTGR1 or HSD17B12 or TECRL. PMID 9862787, 8244977.
- 10,11-dihydro-12-oxo-LTB4 + H+ + NADPH -> 10,11-dihydro-LTB4 + NADP+ in the peroxisome. MAR01233 (EC 1.1.1.184), encoded by DHRS4 or CBR1 or CBR3. PMID 9862787, 8244977.
- 10,11-dihydro-LTB4-CoA + AMP + PPi <-> 10,11-dihydro-LTB4 + ATP + CoA in the peroxisome. MAR01266 (EC 6.2.1.3), encoded by ACSL4 or ACSBG1 or ACSL3 or ACSBG2 or SLC27A2 or ACSL1 or ACSL6 or ACSL5 or MEIKIN. PMID 9784915.
- leukotriene B4 + NAD+ -> 12-keto-LTB4 + H+ + NADH in the peroxisome. MAR01106 (EC 1.1.1.184), encoded by DHRS4 or CBR1 or CBR3. PMID 9862787, 11368003, 9799565. Closed in the default model.
- 12-oxo-10,11-dihydro-20-COOH-LTB4 + NADP+ <-> 12-oxo-20-carboxy-LTB4 + H+ + NADPH in the cytosol. MAR01116 (EC 1.1.1.184), encoded by DHRS4 or CBR1 or CBR3. PMID 8244977, 9862787.
- 12-oxo-10,11-dihydro-20-COOH-LTB4 + NADP+ <-> 12-oxo-20-carboxy-LTB4 + H+ + NADPH in the endoplasmic reticulum. MAR01117 (EC 1.1.1.184), encoded by DHRS4 or CBR1 or CBR3. PMID 8244977, 9862787.
- H+ + leukotriene B4 + NADPH + O2 -> 20-OH-LTB4 + H2O + NADP+ in the mitochondria. MAR01127 (EC 1.14.13.30), encoded by CYP4F11 or CYP4F22 or CYP4F2 or CYP4F8 or CYP4F3.
- 20-OH-LTB4 + NAD+ <-> 20-oxo-LTB4 + H+ + NADH in the mitochondria. MAR01130 (EC 1.1.1.1), encoded by ADHFE1 or ADH6 or ADH1A or ADH7 or ADH1B or ADH5 or ADH4 or ADH1C. PMID 9862787, 11368003, 9799565.
- 20-COOH-LTB4 + 2 H+ + NADH <-> 20-oxo-LTB4 + H2O + NAD+ in the mitochondria. MAR01133 (EC 1.2.1.3), encoded by ALDH3A2 or ALDH2 or ALDH1B1 or ALDH9A1 or ALDH7A1. PMID 9799565, 9862787, 11368003.
- H+ + leukotriene B4 + NADPH + O2 -> 20-OH-LTB4 + H2O + NADP+ in the endoplasmic reticulum. MAR01128 (EC 1.14.13.30), encoded by CYP4F11 or CYP4F22 or CYP4F2 or CYP4F8 or CYP4F3. Closed in the default model.
- 20-OH-LTB4 + NAD+ <-> 20-oxo-LTB4 + H+ + NADH in the endoplasmic reticulum. MAR01131 (EC 1.1.1.1), encoded by ADHFE1 or ADH6 or ADH1A or ADH7 or ADH1B or ADH5 or ADH4 or ADH1C. PMID 9862787, 11368003, 9799565.
- 20-COOH-LTB4 + 2 H+ + NADH <-> 20-oxo-LTB4 + H2O + NAD+ in the endoplasmic reticulum. MAR01134 (EC 1.2.1.3), encoded by ALDH3A2 or ALDH2 or ALDH1B1 or ALDH9A1 or ALDH7A1. PMID 9799565, 9862787, 11368003.
- 20-OH-LTB4 + H+ + NADPH + O2 -> 20-dihydroxy-LTB4 + H2O + NADP+ in the endoplasmic reticulum. MAR01138 (EC 1.14.13.30), encoded by CYP4F11 or CYP4F22 or CYP4F2 or CYP4F8 or CYP4F3. PMID 9799565, 9862787, 11368003. Closed in the default model.
- 20-dihydroxy-LTB4 -> 20-oxo-LTB4 + H2O in the endoplasmic reticulum. MAR01136, no gene assigned. PMID 9799565, 9862787, 11368003. Closed in the default model.
- 20-dihydroxy-LTB4 + H+ + NADPH + O2 -> 20-trihydroxy-LTB4 + H2O + NADP+ in the endoplasmic reticulum. MAR01140 (EC 1.14.13.30), encoded by CYP4F11 or CYP4F22 or CYP4F2 or CYP4F8 or CYP4F3. PMID 9799565, 9862787, 11368003. Closed in the default model.
- 20-COOH-LTB4 + H+ + H2O -> 20-trihydroxy-LTB4 in the endoplasmic reticulum. MAR01142, no gene assigned. PMID 9799565, 9862787, 11368003. Closed in the default model.
- 5-oxo-6-trans-LTB4 + H+ + NADPH <-> 6-trans-LTB4 + NADP+ in the cytosol. MAR01146 (EC 1.1.1.184), encoded by DHRS4 or CBR1 or CBR3. PMID 9694844.
- 5-oxo-6-trans-LTB4 + H+ + NADPH <-> 6-trans-LTB4 + NADP+ in the mitochondria. MAR01147 (EC 1.1.1.184), encoded by DHRS4 or CBR1 or CBR3. PMID 9694844.
- 5-oxo-6-trans-LTB4 + H+ + NADPH <-> 6-trans-LTB4 + NADP+ in the peroxisome. MAR01148 (EC 1.1.1.184), encoded by DHRS4 or CBR1 or CBR3. PMID 9694844.
- 5-oxo-6-trans-LTB4 + H+ + NADPH <-> 6,7-dihydro-5-oxo-LTB4 + NADP+ in the cytosol. MAR01149, encoded by CYP3A43 or CYP2D6 or CYP3A5 or CYP2C18 or CYP2E1 or CYP2J2 or CYP19A1 or CYP1B1 or CYP2C9 or CYP2C8 or CYP1A1 or CYP1A2 or CYP4B1 or CYP2U1 or CYP3A4 or CYP3A7 or CYP2S1 or CYP4F11 or CYP4Z1 or CYP4F12 or CYP4X1 or CYP4F8 or CYP2B6 or CYP2F1 or CYP2A13 or CYP2A7 or CYP2A6 or CYP3A7-CYP3A51P.
- 6,7-dihydro-5-oxo-LTB4 + H+ + NADPH <-> 6,7-dihydro-LTB4 + NADP+ in the cytosol. MAR01153 (EC 1.14.14.1), encoded by CYP3A43 or CYP2D6 or CYP3A5 or CYP2C18 or CYP2E1 or CYP2J2 or CYP19A1 or CYP1B1 or CYP2C9 or CYP2C8 or CYP1A1 or CYP1A2 or CYP4B1 or CYP2U1 or CYP3A4 or CYP3A7 or CYP2C19 or CYP2S1 or CYP4F11 or CYP4Z1 or CYP4F12 or CYP4X1 or CYP4F8 or CYP2B6 or CYP2F1 or CYP2A13 or CYP2A7 or CYP2A6 or CYP3A7-CYP3A51P. PMID 9694844.
- 5-oxo-12(R)-hydroxy-eicosa-(8E,10E,14Z)-trienoyl-CoA + AMP + PPi <-> 6,7-dihydro-5-oxo-LTB4 + ATP + CoA in the cytosol. MAR01157 (EC 6.2.1.3), encoded by ACSL4 or ACSBG1 or ACSL3 or ACSBG2 or SLC27A2 or ACSL1 or ACSL6 or ACSL5 or MEIKIN. PMID 9784915.
- 5-oxo-6-trans-LTB4 + H+ + NADPH <-> 6,7-dihydro-5-oxo-LTB4 + NADP+ in the mitochondria. MAR01150, encoded by CYP3A43 or CYP2D6 or CYP3A5 or CYP2C18 or CYP2E1 or CYP2J2 or CYP19A1 or CYP1B1 or CYP2C9 or CYP2C8 or CYP1A1 or CYP1A2 or CYP4B1 or CYP2U1 or CYP3A4 or CYP3A7 or CYP2S1 or CYP4F11 or CYP4Z1 or CYP4F12 or CYP4X1 or CYP4F8 or CYP2B6 or CYP2F1 or CYP2A13 or CYP2A7 or CYP2A6 or CYP3A7-CYP3A51P.
- 6,7-dihydro-5-oxo-LTB4 + H+ + NADPH <-> 6,7-dihydro-LTB4 + NADP+ in the mitochondria. MAR01154 (EC 1.14.14.1), encoded by CYP3A43 or CYP2D6 or CYP3A5 or CYP2C18 or CYP2E1 or CYP2J2 or CYP19A1 or CYP1B1 or CYP2C9 or CYP2C8 or CYP1A1 or CYP1A2 or CYP4B1 or CYP2U1 or CYP3A4 or CYP3A7 or CYP2C19 or CYP2S1 or CYP4F11 or CYP4Z1 or CYP4F12 or CYP4X1 or CYP4F8 or CYP2B6 or CYP2F1 or CYP2A13 or CYP2A7 or CYP2A6 or CYP3A7-CYP3A51P. PMID 9694844.
- 5-oxo-6-trans-LTB4 + H+ + NADPH <-> 6,7-dihydro-5-oxo-LTB4 + NADP+ in the endoplasmic reticulum. MAR01151, encoded by CYP3A43 or CYP2D6 or CYP3A5 or CYP2C18 or CYP2E1 or CYP2J2 or CYP19A1 or CYP1B1 or CYP2C9 or CYP2C8 or CYP1A1 or CYP1A2 or CYP4B1 or CYP2U1 or CYP3A4 or CYP3A7 or CYP2S1 or CYP4F11 or CYP4Z1 or CYP4F12 or CYP4X1 or CYP4F8 or CYP2B6 or CYP2F1 or CYP2A13 or CYP2A7 or CYP2A6 or CYP3A7-CYP3A51P.
- 6,7-dihydro-5-oxo-LTB4 + H+ + NADPH <-> 6,7-dihydro-LTB4 + NADP+ in the endoplasmic reticulum. MAR01155 (EC 1.14.14.1), encoded by CYP3A43 or CYP2D6 or CYP3A5 or CYP2C18 or CYP2E1 or CYP2J2 or CYP19A1 or CYP1B1 or CYP2C9 or CYP2C8 or CYP1A1 or CYP1A2 or CYP4B1 or CYP2U1 or CYP3A4 or CYP3A7 or CYP2C19 or CYP2S1 or CYP4F11 or CYP4Z1 or CYP4F12 or CYP4X1 or CYP4F8 or CYP2B6 or CYP2F1 or CYP2A13 or CYP2A7 or CYP2A6 or CYP3A7-CYP3A51P. PMID 9694844.
- 5-oxo-6-trans-LTB4 + H+ + NADPH <-> 6,7-dihydro-5-oxo-LTB4 + NADP+ in the peroxisome. MAR01152, encoded by CYP3A43 or CYP2D6 or CYP3A5 or CYP2C18 or CYP2E1 or CYP2J2 or CYP19A1 or CYP1B1 or CYP2C9 or CYP2C8 or CYP1A1 or CYP1A2 or CYP4B1 or CYP2U1 or CYP3A4 or CYP3A7 or CYP2S1 or CYP4F11 or CYP4Z1 or CYP4F12 or CYP4X1 or CYP4F8 or CYP2B6 or CYP2F1 or CYP2A13 or CYP2A7 or CYP2A6 or CYP3A7-CYP3A51P.
- 6,7-dihydro-5-oxo-LTB4 + H+ + NADPH <-> 6,7-dihydro-LTB4 + NADP+ in the peroxisome. MAR01156 (EC 1.14.14.1), encoded by CYP3A43 or CYP2D6 or CYP3A5 or CYP2C18 or CYP2E1 or CYP2J2 or CYP19A1 or CYP1B1 or CYP2C9 or CYP2C8 or CYP1A1 or CYP1A2 or CYP4B1 or CYP2U1 or CYP3A4 or CYP3A7 or CYP2C19 or CYP2S1 or CYP4F11 or CYP4Z1 or CYP4F12 or CYP4X1 or CYP4F8 or CYP2B6 or CYP2F1 or CYP2A13 or CYP2A7 or CYP2A6 or CYP3A7-CYP3A51P. PMID 9694844.
- 5-oxo-12(R)-hydroxy-eicosa-(8E,10E,14Z)-trienoyl-CoA + AMP + PPi -> 6,7-dihydro-5-oxo-LTB4 + ATP + CoA in the mitochondria. MAR01158 (EC 6.2.1.3), encoded by ACSL4 or ACSBG1 or ACSL3 or ACSBG2 or SLC27A2 or ACSL1 or ACSL6 or ACSL5 or MEIKIN. PMID 9784915. Closed in the default model.
- 5-oxo-12(R)-hydroxy-eicosa-(8E,10E,14Z)-trienoyl-CoA + AMP + PPi -> 6,7-dihydro-5-oxo-LTB4 + ATP + CoA in the endoplasmic reticulum. MAR01159 (EC 6.2.1.3), encoded by ACSL4 or ACSBG1 or ACSL3 or ACSBG2 or SLC27A2 or ACSL1 or ACSL6 or ACSL5 or MEIKIN. PMID 9784915. Closed in the default model.
- 5-oxo-12(R)-hydroxy-eicosa-(8E,10E,14Z)-trienoyl-CoA + AMP + PPi -> 6,7-dihydro-5-oxo-LTB4 + ATP + CoA in the peroxisome. MAR01160 (EC 6.2.1.3), encoded by ACSL4 or ACSBG1 or ACSL3 or ACSBG2 or SLC27A2 or ACSL1 or ACSL6 or ACSL5 or MEIKIN. PMID 9784915. Closed in the default model.